Nucleotide Salvage Pathway in an organism or community that the file does not name
Subsystem of SRR9219985.asm1 (Gibbons-Lab/2021_microbiome_course_data), a genome-scale metabolic model of an organism or community that the file does not name. It holds 150 reactions and 125 genes.
The model file names no subsystems; reactions are grouped by the subsystem or pathway that their identifiers have in BiGG, VMH, KEGG or MetaCyc, so a group may be only a fragment of its pathway.

1. 2',3'-cyclic-nucleotide phosphodiesterase (UMP) (periplasm) (23PDE2pp), EC 3.1.4.16
   2',3'-Cyclic UMP + H2O → 3 UMP + H+  (periplasm)
   Genes: k141_54_85
   Rhea 27878, 27879; KEGG R03538; MetaNetX MNXR94723

2. 3'-nucleotidase (UMP) (periplasm) (3NTD2pp), EC 3.1.3.6
   3 UMP + H2O → Phosphate + Uridine  (periplasm)
   Genes: k141_132_73 or k141_54_85
   Rhea 27890, 27891; KEGG R01877; MetaNetX MNXR94932

3. 2',3'-cyclic-nucleotide phosphodiesterase (CMP) (periplasm) (23PDE4pp), EC 3.1.4.16
   2',3'-Cyclic CMP + H2O → 3 CMP + H+  (periplasm)
   Genes: k141_54_85
   Rhea 27882, 27883; KEGG R03929; MetaNetX MNXR94724

4. 3'-nucleotidase (CMP) (periplasm) (3NTD4pp), EC 3.1.3.6
   3 CMP + H2O → Cytidine + Phosphate  (periplasm)
   Genes: k141_132_73 or k141_156_29 or k141_54_85
   Rhea 27894, 27895; KEGG R02370; MetaNetX MNXR94934

5. 2',3'-cyclic-nucleotide phosphodiesterase (AMP) (periplasm) (23PDE7pp), EC 3.1.4.16
   2',3'-Cyclic AMP + H2O → 3 AMP + H+  (periplasm)
   Genes: k141_54_85
   Rhea 27886, 27887; KEGG R03537; MetaNetX MNXR94722

6. 3'-nucleotidase (AMP) (periplasm) (3NTD7pp), EC 3.1.3.6
   3 AMP + H2O → Adenosine + Phosphate  (periplasm)
   Genes: k141_132_73 or k141_156_29 or k141_54_85
   Rhea 27898, 27899; KEGG R01562; MetaNetX MNXR94935

7. 2',3'-cyclic-nucleotide phosphodiesterase (GMP) (periplasm) (23PDE9pp), EC 3.1.4.16
   2',3'-Cyclic GMP + H2O → Guanosine 3 phosphate + H+  (periplasm)
   Genes: k141_54_85
   Rhea 27858, 27859; KEGG R05135; MetaNetX MNXR94725

8. 3'-nucleotidase (GMP) (periplasm) (3NTD9pp), EC 3.1.3.6
   Guanosine 3 phosphate + H2O → Guanosine + Phosphate  (periplasm)
   Genes: k141_132_73 or k141_54_85
   Rhea 27862, 27863; KEGG R02148; MetaNetX MNXR94936

9. Adenylate kinase (ADK1), EC 2.7.4.3
   AMP + ATP ⇌ 2 ADP  (cytosol)
   Genes: k141_48_19
   Rhea 12973, 12974; KEGG R00127; MetaNetX MNXR95450

10. Adentylate kinase (GTP) (ADK3), EC 2.7.4.10, 2.7.4.4
   AMP + GTP ⇌ ADP + GDP  (cytosol)
   Genes: k141_48_19
   Rhea 29863, 29864; MetaNetX MNXR95452

11. Adenylate cyclase (ADNCYC), EC 4.6.1.1
   ATP → CAMP + Diphosphate  (cytosol)
   Genes: k141_125_39 or k141_242_33
   Rhea 15389, 15390; KEGG R00089; MetaNetX MNXR95444

12. 3',5'-cyclic-nucleotide phosphodiesterase (PDE1), EC 3.1.4.17, 3.1.4.53
   CAMP + H2O → AMP + H+  (cytosol)
   Genes: k141_12_37 or k141_39_34 or k141_59_81
   Rhea 25277, 25278; KEGG R00191; MetaNetX MNXR95886

13. AMP nucleosidase (AMPN), EC 3.2.2.4
   AMP + H2O → Adenine + Alpha-D-Ribose 5-phosphate  (cytosol)
   Genes: k141_69_22
   MetaNetX MNXR95827

14. Adenine deaminase (ADD), EC 3.5.4.2
   Adenine + H2O + H+ → Hypoxanthine + Ammonium  (cytosol)
   Genes: k141_242_37
   Rhea 23688, 23689; KEGG R01244; MetaNetX MNXR95443

15. Hypoxanthine dehydrogenase (HXAND), EC 1.17.1.4
   H2O + Hypoxanthine + NAD+ → H+ + NADH + Xanthine  (cytosol)
   Genes: k141_71_80 or k141_71_86 or k141_71_93 or k141_71_94 or k141_71_95 or (k141_71_81 and k141_71_93) or (k141_71_93 and k141_71_95) or (k141_71_94 and k141_71_95) or (k141_71_93 and k141_71_94 and k141_71_95)
   Rhea 24670, 24671; KEGG R01768; MetaNetX MNXR100747

16. Purine-nucleoside phosphorylase (Xanthosine) (PUNP7), EC 2.4.2.-, 2.4.2.1
   Phosphate + Xanthosine ⇌ Alpha-D-Ribose 1-phosphate + Xanthine  (cytosol)
   Genes: k141_149_96 or k141_70_100
   Rhea 27638, 27639; KEGG R02297; MetaNetX MNXR103349

17. Purine-nucleoside phosphorylase (Adenosine) (PUNP1), EC 2.4.2.1
   Adenosine + Phosphate ⇌ Adenine + Alpha-D-Ribose 1-phosphate  (cytosol)
   Genes: k141_149_96 or k141_70_100
   Rhea 27642, 27643; KEGG R01561; MetaNetX MNXR103343

18. Adenine phosphoribosyltransferase (ADPT), EC 2.4.2.7, 2.4.2.8
   Adenine + 5-Phospho-alpha-D-ribose 1-diphosphate → AMP + Diphosphate  (cytosol)
   Genes: k141_149_240 or k141_48_24
   Rhea 16609, 16610; KEGG R00190; MetaNetX MNXR95482

19. Purine-nucleoside phosphorylase (Deoxyadenosine) (PUNP2), EC 2.4.2.1
   Deoxyadenosine + Phosphate ⇌ 2-Deoxy-D-ribose 1-phosphate + Adenine  (cytosol)
   Genes: k141_149_96 or k141_70_100
   Rhea 27742, 27743; KEGG R02557; MetaNetX MNXR103344

20. Deoxyuridine phosphorylase (DURIPP), EC 2.4.2.1, 2.4.2.2, 2.4.2.3, 2.4.2.4
   Deoxyuridine + Phosphate ⇌ 2-Deoxy-D-ribose 1-phosphate + Uracil  (cytosol)
   Genes: k141_149_94 or k141_149_96 or k141_154_3 or k141_70_100
   Rhea 22824, 22825; KEGG R02484; MetaNetX MNXR97818

21. Purine-nucleoside phosphorylase (Deoxyguanosine) (PUNP4), EC 2.4.2.1, 2.4.2.4
   Deoxyguanosine + Phosphate ⇌ 2-Deoxy-D-ribose 1-phosphate + Guanine  (cytosol)
   Genes: k141_149_96 or k141_70_100
   Rhea 27738, 27739; KEGG R01969; MetaNetX MNXR103346

22. Purine-nucleoside phosphorylase (Deoxyinosine) (PUNP6), EC 2.4.2.1, 2.4.2.4
   Deoxyinosine + Phosphate ⇌ 2-Deoxy-D-ribose 1-phosphate + Hypoxanthine  (cytosol)
   Genes: k141_149_96 or k141_70_100
   Rhea 27750, 27751; KEGG R02748; MetaNetX MNXR103348

23. Thymidine phosphorylase (TMDPP), EC 2.4.2.2, 2.4.2.4
   Phosphate + Thymidine ⇌ 2-Deoxy-D-ribose 1-phosphate + Thymine  (cytosol)
   Genes: k141_149_94 or k141_70_100
   Rhea 16037, 16038; KEGG R01570; MetaNetX MNXR104887

24. Hypoxanthine phosphoribosyltransferase (Hypoxanthine) (HXPRT), EC 2.4.2.8
   Hypoxanthine + 5-Phospho-alpha-D-ribose 1-diphosphate → IMP + Diphosphate  (cytosol)
   Genes: k141_124_30 or k141_149_240
   Rhea 17973, 17974; KEGG R01132; MetaNetX MNXR100752

25. 5'-nucleotidase (IMP) (NTD11), EC 3.1.3.5, 3.1.3.99
   H2O + IMP → Inosine + Phosphate  (cytosol)
   Genes: k141_109_79 or k141_144_57 or k141_156_29 or k141_48_13
   Rhea 27718, 27719; KEGG R01126; MetaNetX MNXR102030

26. Inosine hydrolase (INSH), EC 3.2.2.1, 3.2.2.2, 3.2.2.8
   H2O + Inosine → Hypoxanthine + D-Ribose  (cytosol)
   Genes: k141_149_146 or k141_251_90 or k141_278_92
   Rhea 16657, 16658; KEGG R01770; MetaNetX MNXR100844

27. Purine-nucleoside phosphorylase (Inosine) (PUNP5), EC 2.4.2.1, 2.4.2.15
   Inosine + Phosphate ⇌ Hypoxanthine + Alpha-D-Ribose 1-phosphate  (cytosol)
   Genes: k141_149_96 or k141_70_100
   Rhea 27646, 27647; KEGG R01863; MetaNetX MNXR103347

28. Purine-nucleoside phosphorylase (Guanosine) (PUNP3), EC 2.4.2.1, 2.4.2.15
   Guanosine + Phosphate ⇌ Guanine + Alpha-D-Ribose 1-phosphate  (cytosol)
   Genes: k141_149_96 or k141_70_100
   Rhea 13233, 13234; KEGG R02147; MetaNetX MNXR103345

29. Guanine deaminase (GUAD), EC 3.5.4.3
   Guanine + H2O + H+ → Ammonium + Xanthine  (cytosol)
   Genes: k141_260_56 or k141_71_78
   Rhea 14665, 14666; KEGG R01676; MetaNetX MNXR100464

30. Xanthine dehydrogenase (XAND), EC 1.17.1.4
   H2O + NAD+ + Xanthine → H+ + NADH + Urate  (cytosol)
   Genes: k141_71_80 or k141_71_86 or k141_71_93 or k141_71_94 or (k141_71_81 and k141_71_93) or (k141_71_93 and k141_71_95) or (k141_71_94 and k141_71_95) or (k141_71_93 and k141_71_94 and k141_71_95)
   Rhea 16669, 16670; KEGG R02103; MetaNetX MNXR105225

31. Xanthine phosphoribosyltransferase (XPPT), EC 2.4.2.22, 2.4.2.8
   5-Phospho-alpha-D-ribose 1-diphosphate + Xanthine → Diphosphate + Xanthosine 5'-phosphate  (cytosol)
   Genes: k141_124_30 or k141_149_240
   Rhea 10800, 10801; KEGG R02142; MetaNetX MNXR105243

32. 5'-nucleotidase (XMP) (NTD10), EC 3.1.3.5
   H2O + Xanthosine 5'-phosphate → Phosphate + Xanthosine  (cytosol)
   Genes: k141_109_77 or k141_109_79 or k141_156_29 or k141_48_13 or k141_54_85
   Rhea 28530, 28531; KEGG R02719; MetaNetX MNXR102029

33. Xanthosine hydrolase (XTSNH), EC 3.2.2.1
   H2O + Xanthosine → D-Ribose + Xanthine  (cytosol)
   Genes: k141_149_146 or k141_251_90 or k141_278_92
   Rhea 27994, 27995; KEGG R02143; MetaNetX MNXR105245

34. Guanine phosphoribosyltransferase (GUAPRT), EC 2.4.2.22, 2.4.2.7, 2.4.2.8
   Guanine + 5-Phospho-alpha-D-ribose 1-diphosphate → GMP + Diphosphate  (cytosol)
   Genes: k141_124_30 or k141_149_240 or k141_48_24
   Rhea 25424, 25425; KEGG R01229; MetaNetX MNXR100409

35. Guanylate kinase (GMP:ATP) (GK1), EC 2.7.4.8
   ATP + GMP ⇌ ADP + GDP  (cytosol)
   Genes: k141_232_115
   Rhea 20780, 20781; KEGG R00332; MetaNetX MNXR100144

36. 5'-nucleotidase (GMP) (NTD9), EC 3.1.3.5
   GMP + H2O → Guanosine + Phosphate  (cytosol)
   Genes: k141_109_77 or k141_109_79 or k141_144_57 or k141_156_29 or k141_251_103 or k141_48_13 or k141_54_85
   Rhea 27714, 27715; KEGG R01227; MetaNetX MNXR100381

37. Guanosine kinase (GSNK), EC 2.7.1.73
   ATP + Guanosine → ADP + GMP + H+  (cytosol)
   Genes: k141_48_16
   Rhea 27710, 27711; KEGG R01228; MetaNetX MNXR100432

38. Pyrimidine-nucleoside phosphorylase (uracil) (PYNP2r), EC 2.4.2.2, 2.4.2.3
   Phosphate + Uridine ⇌ Alpha-D-Ribose 1-phosphate + Uracil  (cytosol)
   Genes: k141_149_94 or k141_154_3
   Rhea 24388, 24389; KEGG R01876; MetaNetX MNXR103377

39. Dihydrouracil dehydrogenase (NAD) (DURADx), EC 1.3.1.1
   5,6-dihydrouracil + NAD+ ⇌ H+ + NADH + Uracil  (cytosol)
   Genes: k141_278_108 or k141_278_109 or (k141_278_108 and k141_278_109)
   Rhea 20189, 20190; KEGG R00977; MetaNetX MNXR97816

40. Pyrimidine oxygenase (PYROX)
   H+ + NADH + O2 + Uracil → NAD+ + Ureidoacrylate peracid  (cytosol)
   Genes: k141_276_146 or (k141_276_141 and k141_276_146)
   MetaNetX MNXR103383

41. Peroxyureidoacrylate hydrolase (URACPAH), EC 3.5.1.110
   H2O + Ureidoacrylate peracid → Carbamate + H+ + Peroxyaminoacrylate  (cytosol)
   Genes: k141_276_142
   Rhea 31591, 31592; KEGG R09947; MetaNetX MNXR105143

42. Carbamate deaminase (CBMD), EC 3.5.1.110, 4.2.1.104
   Carbamate + 2 H+ → CO2 + Ammonium  (cytosol)
   Genes: none (spontaneous)
   Rhea 15649, 15650; KEGG R07316; MetaNetX MNXR96481

43. Peroxyaminoacrylate reductase (POAACR)
   NADH + Peroxyaminoacrylate → 3-Aminoacrylate + H2O + NAD+  (cytosol)
   Genes: k141_276_143
   MetaNetX MNXR103056

44. 3-aminoacrylate hydrolase (3AMACHYD), EC 3.5.1.-
   3-Aminoacrylate + H2O + H+ → Malonate semialdehyde + Ammonium  (cytosol)
   Genes: k141_276_144
   Rhea 34947, 34948; KEGG R09983; MetaNetX MNXR94854

45. Uracil phosphoribosyltransferase (UPPRT), EC 2.4.2.9
   5-Phospho-alpha-D-ribose 1-diphosphate + Uracil → Diphosphate + UMP  (cytosol)
   Genes: k141_70_12
   Rhea 13017, 13018; KEGG R00966; MetaNetX MNXR105142

46. 5'-nucleotidase (UMP) (NTD2), EC 3.1.3.5
   H2O + UMP → Phosphate + Uridine  (cytosol)
   Genes: k141_109_79 or k141_149_84 or k141_156_29 or k141_251_103 or k141_48_13 or k141_54_85
   Rhea 29359, 29360; KEGG R00963; MetaNetX MNXR102032

47. Uridine kinase  ATPUridine (URIK1), EC 2.7.1.213, 2.7.1.48
   ATP + Uridine → ADP + H+ + UMP  (cytosol)
   Genes: k141_13_39
   Rhea 16825, 16826; KEGG R00964; MetaNetX MNXR105162

48. UMP kinase (UMPK), EC 2.7.4.14, 2.7.4.22, 2.7.4.4
   ATP + UMP ⇌ ADP + UDP  (cytosol)
   Genes: k141_0_2 or k141_149_249 or k141_268_35 or (k141_0_2 and k141_268_35)
   Rhea 24400, 24401; KEGG R00158; MetaNetX MNXR105118

49. Uridine kinase (GTP:Uridine) (URIK2), EC 2.7.1.48
   GTP + Uridine → GDP + H+ + UMP  (cytosol)
   Genes: k141_13_39
   Rhea 27650, 27651; KEGG R00968; MetaNetX MNXR105163

50. Insosine kinase (INSK), EC 2.7.1.73
   ATP + Inosine → ADP + H+ + IMP  (cytosol)
   Genes: k141_48_16
   Rhea 21140, 21141; KEGG R01131; MetaNetX MNXR100845

51. Ap4A synthetase (AP4AS), EC 2.7.7
   2 ATP + H+ → P1,P4-Bis(5'-adenosyl) tetraphosphate + Diphosphate  (cytosol)
   Genes: k141_49_11 or k141_71_71
   Rhea 34935, 34936; MetaNetX MNXR95858

52. Ap4A hydrolase (AP4AH), EC 3.6.1.41
   P1,P4-Bis(5'-adenosyl) tetraphosphate + H2O → 2 ADP + 2 H+  (cytosol)
   Genes: k141_149_167
   Rhea 24252, 24253; KEGG R00125; MetaNetX MNXR95856

53. ATP amine hydrolysis (spontaneous) (ATPHs), EC 3.5.4.17, 3.5.4.18
   ATP + H2O + H+ → ITP + Ammonium  (cytosol)
   Genes: none (spontaneous)
   Rhea 13037, 13038; KEGG R00088; MetaNetX MNXR96130

54. Adentylate kinase (ITP) (ADK4)
   AMP + ITP ⇌ ADP + IDP  (cytosol)
   Genes: k141_48_19
   Rhea 29867, 29868; MetaNetX MNXR95453

55. Nucleoside-triphosphatase (ITP) (NTP10), EC 3.6.1.5
   H2O + ITP → H+ + IDP + Phosphate  (cytosol)
   Genes: k141_149_107 or k141_54_28
   Rhea 28330, 28331; KEGG R00719; MetaNetX MNXR100892

56. Nucleoside triphosphate pyrophosphorylase (itp) (NTPP9), EC 3.6.1.-, 3.6.1.8, 3.6.1.9
   H2O + ITP → H+ + IMP + Diphosphate  (cytosol)
   Genes: k141_189_84 or k141_71_6
   Rhea 29399, 29400; KEGG R00720; MetaNetX MNXR102056

57. Cytosine deaminase (CSND), EC 3.5.4.1
   Cytosine + H2O + H+ → Ammonium + Uracil  (cytosol)
   Genes: k141_132_35 or k141_260_56
   Rhea 20605, 20606; KEGG R00974; MetaNetX MNXR96927

58. Cytidylate kinase (CMP) (CYTK1), EC 2.7.4.14, 2.7.4.25
   ATP + CMP ⇌ ADP + CDP  (cytosol)
   Genes: k141_0_2 or k141_149_249
   Rhea 11600, 11601; KEGG R00512; MetaNetX MNXR97047

59. CDP phosphohydrolase (CDPPH), EC 3.6.1.5, 3.6.1.6
   CDP + H2O → CMP + H+ + Phosphate  (cytosol)
   Genes: k141_232_83
   KEGG R00514; MetaNetX MNXR96559

60. Nucleoside-diphosphate kinase (ATP:CDP) (NDPK3), EC 2.7.4.6
   ATP + CDP ⇌ ADP + CTP  (cytosol)
   Genes: k141_210_58 or k141_260_15 or k141_48_19
   Rhea 25237, 25238; KEGG R00570; MetaNetX MNXR101936

61. Nucleoside-triphosphatase (CTP) (NTP5), EC 3.6.1.15, 3.6.1.5
   CTP + H2O → CDP + H+ + Phosphate  (cytosol)
   Genes: k141_232_110 or k141_54_28
   Rhea 29387, 29388; KEGG R00569; MetaNetX MNXR102045

62. Pyruvate kinase(4) (PYK4), EC 2.7.1.40
   CDP + H+ + Phosphoenolpyruvate → CTP + Pyruvate  (cytosol)
   Genes: k141_210_239 or k141_210_58
   KEGG R00572; MetaNetX MNXR103373

63. Nucleoside triphosphate pyrophosphorylase (ctp) (NTPP4), EC 3.6.1.65, 3.6.1.8, 3.6.1.9
   CTP + H2O → CMP + H+ + Diphosphate  (cytosol)
   Genes: k141_189_84 or k141_210_145
   Rhea 27762, 27763; KEGG R00515; MetaNetX MNXR102053

64. Ribonucleoside triphosphate reductase  CTP (RNTR3), EC 1.17.4.2
   CTP + Reduced thioredoxin → DCTP + H2O + Oxidized thioredoxin  (cytosol)
   Genes: k141_125_17 or k141_54_108 or k141_57_10
   KEGG R02022; MetaNetX MNXR104076

65. DCTP deaminase (DCTPD), EC 3.5.4.13
   DCTP + H2O + H+ → DUTP + Ammonium  (cytosol)
   Genes: k141_13_38
   Rhea 22680, 22681; KEGG R02325; MetaNetX MNXR97201

66. DUTP diphosphatase (DUTPDP), EC 3.6.1.-, 3.6.1.23, 3.6.1.9
   DUTP + H2O → DUMP + H+ + Diphosphate  (cytosol)
   Genes: k141_189_84 or k141_232_106 or k141_42_5
   Rhea 10248, 10249; KEGG R02100; MetaNetX MNXR97822

67. 5'-nucleotidase (dUMP) (NTD1), EC 3.1.3.5, 3.1.3.89
   DUMP + H2O → Deoxyuridine + Phosphate  (cytosol)
   Genes: k141_149_84 or k141_156_29 or k141_42_44 or k141_54_85
   Rhea 29355, 29356; KEGG R02102; MetaNetX MNXR102028

68. Deoxyuridine kinase (ATP:Deoxyuridine) (DURIK1), EC 2.7.1.145, 2.7.1.21
   ATP + Deoxyuridine → ADP + DUMP + H+  (cytosol)
   Genes: k141_175_53
   Rhea 28206, 28207; KEGG R02099; MetaNetX MNXR97817

69. Thymidylate synthase (TMDS), EC 2.1.1.45
   DUMP + 5,10-Methylenetetrahydrofolate → 7,8-Dihydrofolate + DTMP  (cytosol)
   Genes: k141_189_41
   Rhea 12104, 12105; KEGG R02101; MetaNetX MNXR104889

70. DTMP kinase (DTMPK), EC 2.7.4.12, 2.7.4.13, 2.7.4.9
   ATP + DTMP ⇌ ADP + DTDP  (cytosol)
   Genes: k141_276_63
   Rhea 13517, 13518; KEGG R02094; MetaNetX MNXR97804

71. Nucleoside-diphosphate kinase (ATP:dTDP) (NDPK4), EC 2.7.4.6
   ATP + DTDP ⇌ ADP + DTTP  (cytosol)
   Genes: k141_260_15 or k141_48_19
   Rhea 27682, 27683; KEGG R02093; MetaNetX MNXR101937

72. Nucleoside triphosphate pyrophosphorylase (dttp) (NTPP7), EC 3.6.1.19, 3.6.1.9
   DTTP + H2O → DTMP + H+ + Diphosphate  (cytosol)
   Genes: k141_189_84 or k141_239_35 or k141_42_5
   Rhea 28534, 28535; KEGG R11323; MetaNetX MNXR97809

73. 5'-nucleotidase (dTMP) (NTD5), EC 3.1.3.35, 3.1.3.5, 3.1.3.89
   DTMP + H2O → Phosphate + Thymidine  (cytosol)
   Genes: k141_109_79 or k141_149_84 or k141_156_29 or k141_42_44 or k141_54_85
   Rhea 11080, 11081; KEGG R01569; MetaNetX MNXR102035

74. Thymidine kinase (ATP:thymidine) (TMDK1), EC 2.7.1.145, 2.7.1.21
   ATP + Thymidine → ADP + DTMP + H+  (cytosol)
   Genes: k141_175_53
   Rhea 19129, 19130; KEGG R01567; MetaNetX MNXR104885

75. RE2954 (PYK6)
   DTDP + H+ + Phosphoenolpyruvate → DTTP + Pyruvate  (cytosol)
   Genes: k141_210_239

76. Uridylate kinase (dUMP) (URIDK2r), EC 2.7.4.13, 2.7.4.4, 2.7.4.9
   ATP + DUMP ⇌ ADP + DUDP  (cytosol)
   Genes: k141_0_2 or k141_268_35 or k141_276_63
   Rhea 30655, 30656; KEGG R02098; MetaNetX MNXR105160

77. Nucleoside-diphosphate kinase (ATP:dUDP) (NDPK6), EC 2.7.4.6
   ATP + DUDP ⇌ ADP + DUTP  (cytosol)
   Genes: k141_260_15 or k141_48_19
   Rhea 28582, 28583; KEGG R02331; MetaNetX MNXR101938

78. Nucleoside-diphosphate kinase (ATP:dCDP) (NDPK7), EC 2.7.4.6
   ATP + DCDP ⇌ ADP + DCTP  (cytosol)
   Genes: k141_260_15 or k141_48_19
   Rhea 27678, 27679; KEGG R02326; MetaNetX MNXR101939

79. Nucleoside triphosphate pyrophosphorylase (dctp) (NTPP3), EC 3.6.1.12, 3.6.1.65, 3.6.1.9
   DCTP + H2O → DCMP + H+ + Diphosphate  (cytosol)
   Genes: k141_189_84 or k141_210_145 or k141_42_5
   Rhea 22636, 22637; KEGG R01668; MetaNetX MNXR97203

80. Cytidylate kinase (dCMP) (CYTK2), EC 2.7.4.13, 2.7.4.14, 2.7.4.25
   ATP + DCMP ⇌ ADP + DCDP  (cytosol)
   Genes: k141_0_2
   Rhea 25094, 25095; KEGG R01665; MetaNetX MNXR97053

81. 5'-nucleotidase (dCMP) (NTD3), EC 3.1.3.5, 3.1.3.89
   DCMP + H2O → Deoxycytidine + Phosphate  (cytosol)
   Genes: k141_109_79 or k141_156_29 or k141_42_44 or k141_54_85
   Rhea 29363, 29364; KEGG R01664; MetaNetX MNXR102033

82. Deoxycytidine deaminase (DCYTD), EC 3.5.4.5
   Deoxycytidine + H2O + H+ → Deoxyuridine + Ammonium  (cytosol)
   Genes: k141_278_112
   Rhea 13433, 13434; KEGG R02485; MetaNetX MNXR97207

83. Ribonucleoside-triphosphate reductase (CTP) (flavodoxin) (RNTR3c)
   CTP + Flavodoxin (reduced) - obsolete → DCTP + Flavodoxin (oxidized) - obsolete + H2O  (cytosol)
   Genes: (k141_251_112 and k141_54_108) or (k141_54_108 and k141_71_66) or (k141_109_56 and k141_251_112 and k141_54_107 and k141_54_108) or (k141_109_56 and k141_54_107 and k141_54_108 and k141_71_66)
   MetaNetX MNXR104077

84. Ribonucleoside-diphosphate reductase (CDP) (RNDR3), EC 1.17.4.1
   CDP + Reduced thioredoxin → DCDP + H2O + Oxidized thioredoxin  (cytosol)
   Genes: k141_125_17 or k141_24_6 or (k141_125_17 and k141_278_17) or (k141_24_6 and k141_278_17) or (k141_278_16 and k141_278_17) or (k141_278_17 and k141_56_9) or (k141_57_8 and k141_57_9) or (k141_125_17 and k141_278_16 and k141_278_17) or (k141_24_6 and k141_278_16 and k141_278_17) or (k141_57_10 and k141_57_8 and k141_57_9)
   KEGG R02024; MetaNetX MNXR104064

85. Ribonucleoside-diphosphate reductase (CDP) (glutaredoxin) (RNDR3b)
   CDP + Glutaredoxin (reduced) → DCDP + Glutaredoxin (oxidized) + H2O  (cytosol)
   Genes: k141_210_36 or (k141_210_36 and k141_57_8 and k141_57_9) or (k141_232_79 and k141_57_8 and k141_57_9) or (k141_269_80 and k141_57_8 and k141_57_9) or (k141_276_98 and k141_57_8 and k141_57_9)
   MetaNetX MNXR104065

86. Diguanylate cyclase (DGUNC)
   2 GTP → Cyclic diguanosine monophosphate + 2 Diphosphate  (cytosol)
   Genes: k141_12_37 or k141_12_95 or k141_132_75 or k141_13_40 or k141_163_20 or k141_190_35 or k141_190_42 or k141_190_43 or k141_210_170 or k141_210_171 or k141_210_178 or k141_210_329 or k141_276_129 or k141_59_47 or k141_59_82
   MetaNetX MNXR97353

87. GTP diphosphohydrolase (GTPH1), EC 3.6.1.5
   GTP + 2 H2O → GMP + 2 H+ + 2 Phosphate  (cytosol)
   Genes: k141_232_117
   MetaNetX MNXR100458

88. GTP amine hydrolysis (spontaneous) (GTPHs)
   GTP + H2O + H+ → Ammonium + XTP  (cytosol)
   Genes: none (spontaneous)
   MetaNetX MNXR100459

89. Nucleoside triphosphate pyrophosphorylase (xtp) (NTPP11), EC 3.6.1.-, 3.6.1.66
   H2O + XTP → H+ + Diphosphate + Xanthosine 5'-phosphate  (cytosol)
   Genes: k141_189_84 or k141_71_6
   Rhea 28610, 28611; KEGG R02720; MetaNetX MNXR102051

90. Guanylate cyclase (GUACYC), EC 4.6.1.1, 4.6.1.2
   GTP → 3',5'-Cyclic GMP + Diphosphate  (cytosol)
   Genes: k141_12_37 or k141_12_95 or k141_149_3 or k141_181_7 or k141_59_47
   Rhea 13665, 13666; KEGG R00434; MetaNetX MNXR100463

91. 3',5'-cyclic-nucleotide phosphodiesterase (PDE4), EC 3.1.4.17, 3.1.4.35
   3',5'-Cyclic GMP + H2O → GMP + H+  (cytosol)
   Genes: k141_12_37 or k141_13_40 or k141_219_2 or k141_59_81
   Rhea 16957, 16958; KEGG R01234; MetaNetX MNXR100078

92. Linear diguanylate phosphodiesterase (LDGUNPD)
   5-Phosphoguanylyl(3->5)guanosine + H2O → 2 GMP + H+  (cytosol)
   Genes: k141_12_37
   MetaNetX MNXR101036

93. Nucleoside diphosphatase  GDP (NDP3), EC 3.6.1.42, 3.6.1.5, 3.6.1.6
   GDP + H2O → GMP + H+ + Phosphate  (cytosol)
   Genes: k141_232_83 or k141_276_5
   Rhea 22156, 22157; KEGG R00328; MetaNetX MNXR101928

94. Nucleoside diphosphatase  UDP (NDP7), EC 3.1.3.2, 3.6.1.5, 3.6.1.6, 3.6.1.9
   H2O + UDP → H+ + Phosphate + UMP  (cytosol)
   Genes: k141_232_83
   KEGG R00155; MetaNetX MNXR101931

95. Nucleoside-diphosphate kinase (ATP:GDP) (NDPK1), EC 2.7.4.6
   ATP + GDP ⇌ ADP + GTP  (cytosol)
   Genes: k141_210_58 or k141_260_15 or k141_48_19
   Rhea 27686, 27687; KEGG R00330; MetaNetX MNXR96119

96. Nucleoside-diphosphate kinase (ATP:UDP) (NDPK2), EC 2.7.4.6
   ATP + UDP ⇌ ADP + UTP  (cytosol)
   Genes: k141_260_15 or k141_48_19
   Rhea 25098, 25099; KEGG R00156; MetaNetX MNXR101935

97. Nucleoside triphosphate pyrophosphorylase (utp) (NTPP8), EC 3.6.1.8, 3.6.1.9
   H2O + UTP → H+ + Diphosphate + UMP  (cytosol)
   Genes: k141_189_84 or k141_239_35
   Rhea 29395, 29396; KEGG R00662; MetaNetX MNXR102055

98. Ribonucleoside triphosphate reductase  UTP (RNTR4), EC 1.17.4.2
   Reduced thioredoxin + UTP → DUTP + H2O + Oxidized thioredoxin  (cytosol)
   Genes: k141_125_17 or k141_54_108 or k141_57_10
   KEGG R02023; MetaNetX MNXR104079

99. Ribonucleoside-triphosphate reductase (UTP) (flavodoxin) (RNTR4c)
   Flavodoxin (reduced) - obsolete + UTP → DUTP + Flavodoxin (oxidized) - obsolete + H2O  (cytosol)
   Genes: (k141_251_112 and k141_54_108) or (k141_54_108 and k141_71_66) or (k141_109_56 and k141_251_112 and k141_54_107 and k141_54_108) or (k141_109_56 and k141_54_107 and k141_54_108 and k141_71_66)
   MetaNetX MNXR104080

100. Nicotinate-nucleotide adenylyltransferase (NNATr), EC 2.7.7.1, 2.7.7.18
   ATP + H+ + Nicotinate D-ribonucleotide ⇌ Deamino-NAD+ + Diphosphate  (cytosol)
   Genes: k141_251_85
   Rhea 22860, 22861; KEGG R03005; MetaNetX MNXR101978

101. 5'-nucleotidase (XMP) (NTD10pp), EC 3.1.3.5
   H2O + Xanthosine 5'-phosphate → Phosphate + Xanthosine  (periplasm)
   Genes: k141_48_13 or k141_83_32
   Rhea 28530, 28531; KEGG R02719; MetaNetX MNXR102029

102. 5'-nucleotidase (IMP) (NTD11pp), EC 3.1.3.5, 3.1.3.99
   H2O + IMP → Inosine + Phosphate  (periplasm)
   Genes: k141_48_13 or k141_83_32
   Rhea 27718, 27719; KEGG R01126; MetaNetX MNXR102030

103. 5'-nucleotidase (dIMP) (periplasm) (NTD12pp)
   DIMP C10H12N4O7P + H2O → Deoxyinosine + Phosphate  (periplasm)
   Genes: k141_48_13 or k141_83_32
   Rhea 29383, 29384; MetaNetX MNXR102031

104. 5'-nucleotidase (dUMP) (NTD1pp), EC 3.1.3.5, 3.1.3.89
   DUMP + H2O → Deoxyuridine + Phosphate  (periplasm)
   Genes: k141_48_13 or k141_83_32
   Rhea 29355, 29356; KEGG R02102; MetaNetX MNXR102028

105. 5'-nucleotidase (UMP) (NTD2pp), EC 3.1.3.5
   H2O + UMP → Phosphate + Uridine  (periplasm)
   Genes: k141_132_73 or k141_48_13 or k141_83_32
   Rhea 29359, 29360; KEGG R00963; MetaNetX MNXR102032

106. 5'-nucleotidase (dCMP) (NTD3pp), EC 3.1.3.5, 3.1.3.89
   DCMP + H2O → Deoxycytidine + Phosphate  (periplasm)
   Genes: k141_48_13 or k141_83_32
   Rhea 29363, 29364; KEGG R01664; MetaNetX MNXR102033

107. 5'-nucleotidase (CMP) (NTD4), EC 3.1.3.5, 3.1.3.91
   CMP + H2O → Cytidine + Phosphate  (cytosol)
   Genes: k141_109_79 or k141_156_29 or k141_251_103 or k141_48_13 or k141_54_85
   Rhea 29367, 29368; KEGG R00511; MetaNetX MNXR102034

108. Cytidine deaminase (CYTD), EC 3.5.4.5
   Cytidine + H2O + H+ → Ammonium + Uridine  (cytosol)
   Genes: k141_278_112
   Rhea 16069, 16070; KEGG R01878; MetaNetX MNXR97039

109. ATP:cytidine 5'-phosphotransferase (CYTDK1), EC 2.7.1.213, 2.7.1.48
   ATP + Cytidine → ADP + CMP + H+  (cytosol)
   Genes: k141_13_39
   Rhea 24674, 24675; KEGG R00513; MetaNetX MNXR97041

110. Cytidine kinase (GTP) (CYTDK2), EC 2.7.1.213, 2.7.1.48
   Cytidine + GTP → CMP + GDP + H+  (cytosol)
   Genes: k141_13_39
   Rhea 28162, 28163; KEGG R00517; MetaNetX MNXR97042

111. 5'-nucleotidase (CMP) (NTD4pp), EC 3.1.3.5, 3.1.3.91
   CMP + H2O → Cytidine + Phosphate  (periplasm)
   Genes: k141_132_73 or k141_48_13 or k141_83_32
   Rhea 29367, 29368; KEGG R00511; MetaNetX MNXR102034

112. 5'-nucleotidase (dTMP) (NTD5pp), EC 3.1.3.35, 3.1.3.5, 3.1.3.89
   DTMP + H2O → Phosphate + Thymidine  (periplasm)
   Genes: k141_48_13 or k141_83_32
   Rhea 11080, 11081; KEGG R01569; MetaNetX MNXR102035

113. 5'-nucleotidase (dAMP) (NTD6pp), EC 3.1.3.5, 3.1.3.89
   DAMP + H2O → Deoxyadenosine + Phosphate  (periplasm)
   Genes: k141_48_13 or k141_83_32
   Rhea 29371, 29372; KEGG R02088; MetaNetX MNXR102036

114. 5'-nucleotidase (AMP) (NTD7), EC 3.1.3.5
   AMP + H2O → Adenosine + Phosphate  (cytosol)
   Genes: k141_109_77 or k141_109_79 or k141_144_57 or k141_156_29 or k141_251_103 or k141_48_13 or k141_54_85
   Rhea 29375, 29376; KEGG R00183; MetaNetX MNXR102037

115. Adenosine deaminase (ADA), EC 3.5.4.4
   Adenosine + H2O + H+ → Inosine + Ammonium  (cytosol)
   Genes: k141_210_4 or k141_260_56
   Rhea 24408, 24409; KEGG R01560; MetaNetX MNXR95432

116. Adenosine kinase (ADNK1), EC 2.7.1.20, 2.7.1.74
   Adenosine + ATP → ADP + AMP + H+  (cytosol)
   Genes: k141_210_157 or k141_48_19
   Rhea 20824, 20825; KEGG R00185; MetaNetX MNXR95456

117. 5'-nucleotidase (AMP) (NTD7pp), EC 3.1.3.5
   AMP + H2O → Adenosine + Phosphate  (periplasm)
   Genes: k141_132_73 or k141_48_13 or k141_83_32
   Rhea 29375, 29376; KEGG R00183; MetaNetX MNXR102037

118. 5'-nucleotidase (dGMP) (NTD8pp), EC 3.1.3.5, 3.1.3.89
   DGMP + H2O → Deoxyguanosine + Phosphate  (periplasm)
   Genes: k141_48_13 or k141_83_32
   Rhea 29379, 29380; KEGG R01968; MetaNetX MNXR102038

119. 5'-nucleotidase (GMP) (NTD9pp), EC 3.1.3.5
   GMP + H2O → Guanosine + Phosphate  (periplasm)
   Genes: k141_132_73 or k141_48_13 or k141_83_32
   Rhea 27714, 27715; KEGG R01227; MetaNetX MNXR100381

120. Nucleoside-triphosphatase (GTP) (NTP3), EC 3.6.1.15, 3.6.1.5, 3.6.5.1, 3.6.5.2, 3.6.5.3, 3.6.5.4, 3.6.5.5, 3.6.5.6
   GTP + H2O → GDP + H+ + Phosphate  (cytosol)
   Genes: k141_144_2 or k141_149_58 or k141_156_12 or k141_232_59 or k141_278_80 or k141_54_28 or k141_54_37 or k141_71_46 or (k141_144_1 and k141_144_2 and k141_71_6)
   Rhea 19669, 19670; KEGG R00335; MetaNetX MNXR102043

121. Nucleoside-triphosphatase (GTP) (periplasm) (NTP3pp), EC 3.6.1.15, 3.6.1.5, 3.6.5.1, 3.6.5.2, 3.6.5.3, 3.6.5.4, 3.6.5.5, 3.6.5.6
   GTP + H2O → GDP + H+ + Phosphate  (periplasm)
   Genes: k141_0_72
   Rhea 19669, 19670; KEGG R00335; MetaNetX MNXR102043

122. Nucleoside triphosphate pyrophosphorylase (gtp) (NTPP2), EC 3.6.1.-, 3.6.1.8, 3.6.1.9
   GTP + H2O → GMP + H+ + Diphosphate  (cytosol)
   Genes: k141_149_216 or k141_189_84 or (k141_57_8 and k141_57_9)
   Rhea 29391, 29392; KEGG R00426; MetaNetX MNXR102052

123. Nucleoside triphosphate pyrophosphorylase (atp) (NTPP6), EC 3.6.1.8, 3.6.1.9
   ATP + H2O → AMP + H+ + Diphosphate  (cytosol)
   Genes: k141_189_84 or k141_65_4
   Rhea 14245, 14246; KEGG R00087; MetaNetX MNXR102054

124. Nucleoside triphosphate tripolyhydrolase (NTPTP2)
   GTP + H2O → Guanosine + Inorganic triphosphate  (cytosol)
   Genes: k141_268_26
   Rhea 30559, 30560; MetaNetX MNXR102058

125. Pyruvate kinase(2) (PYK2), EC 2.7.1.40
   H+ + Phosphoenolpyruvate + UDP → Pyruvate + UTP  (cytosol)
   Genes: k141_210_239 or k141_210_58
   KEGG R00659; MetaNetX MNXR103372

126. Pyruvate kinase(3) (PYK3), EC 2.7.1.40
   GDP + H+ + Phosphoenolpyruvate → GTP + Pyruvate  (cytosol)
   Genes: k141_210_239 or k141_210_58
   Rhea 30295, 30296; KEGG R00430; MetaNetX MNXR100460

127. Ribonucleoside-diphosphate reductase (ADP) (RNDR1), EC 1.17.4.1
   ADP + Reduced thioredoxin → DADP + H2O + Oxidized thioredoxin  (cytosol)
   Genes: k141_125_17 or k141_24_6 or (k141_125_17 and k141_278_17) or (k141_24_6 and k141_278_17) or (k141_278_16 and k141_278_17) or (k141_278_17 and k141_56_9) or (k141_57_8 and k141_57_9) or (k141_125_17 and k141_278_16 and k141_278_17) or (k141_24_6 and k141_278_16 and k141_278_17) or (k141_57_10 and k141_57_8 and k141_57_9)
   KEGG R02017; MetaNetX MNXR104060

128. Deoxyadenylate kinase (DADK), EC 2.7.4.11, 2.7.4.13, 2.7.4.3
   ATP + DAMP ⇌ ADP + DADP  (cytosol)
   Genes: k141_48_19
   Rhea 23100, 23101; KEGG R01547; MetaNetX MNXR96117

129. Nucleoside-diphosphate kinase (ATP:dADP) (NDPK8), EC 2.7.4.6
   ATP + DADP ⇌ ADP + DATP  (cytosol)
   Genes: k141_260_15 or k141_48_19
   Rhea 27674, 27675; KEGG R01137; MetaNetX MNXR101940

130. DATP amine hydrolysis (spontaneous) (DATPHs)
   DATP + H2O + H+ → DITP(4-) + Ammonium  (cytosol)
   Genes: none (spontaneous)
   MetaNetX MNXR97174

131. Nucleoside-triphosphatase (dITP) (NTP11)
   DITP(4-) + H2O → DIDP; 2'-deoxyinosine-5'-diphosphate(3-) + H+ + Phosphate  (cytosol)
   Genes: k141_149_107 or k141_71_6
   Rhea 30859, 30860; MetaNetX MNXR102040

132. Nucleoside triphosphate pyrophosphorylase (ditp) (NTPP10), EC 3.6.1.-, 3.6.1.66
   DITP(4-) + H2O → DIMP C10H12N4O7P + H+ + Diphosphate  (cytosol)
   Genes: k141_189_84 or k141_71_6
   Rhea 28342, 28343; KEGG R03531; MetaNetX MNXR102050

133. 5'-nucleotidase (dIMP) (NTD12)
   DIMP C10H12N4O7P + H2O → Deoxyinosine + Phosphate  (cytosol)
   Genes: k141_144_57 or k141_156_29 or k141_42_44
   Rhea 29383, 29384; MetaNetX MNXR102031

134. Nucleoside triphosphate pyrophosphorylase (datp) (NTPP5), EC 3.6.1.19, 3.6.1.9
   DATP + H2O → DAMP + H+ + Diphosphate  (cytosol)
   Genes: k141_189_84 or k141_210_250
   Rhea 28334, 28335; MetaNetX MNXR97173

135. 5'-nucleotidase (dAMP) (NTD6), EC 3.1.3.5, 3.1.3.89
   DAMP + H2O → Deoxyadenosine + Phosphate  (cytosol)
   Genes: k141_109_77 or k141_109_79 or k141_156_29 or k141_42_44 or k141_54_85
   Rhea 29371, 29372; KEGG R02088; MetaNetX MNXR102036

136. Deoxyadenosine deaminase (DADA), EC 3.5.4.4
   Deoxyadenosine + H2O + H+ → Deoxyinosine + Ammonium  (cytosol)
   Genes: k141_210_4 or k141_260_56
   Rhea 28190, 28191; KEGG R02556; MetaNetX MNXR97076

137. Ribonucleoside-diphosphate reductase (ADP) (glutaredoxin) (RNDR1b)
   ADP + Glutaredoxin (reduced) → DADP + Glutaredoxin (oxidized) + H2O  (cytosol)
   Genes: k141_210_36 or (k141_210_36 and k141_57_8 and k141_57_9) or (k141_232_79 and k141_57_8 and k141_57_9) or (k141_269_80 and k141_57_8 and k141_57_9) or (k141_276_98 and k141_57_8 and k141_57_9)
   MetaNetX MNXR104061

138. Ribonucleoside-diphosphate reductase (GDP) (RNDR2), EC 1.17.4.1
   GDP + Reduced thioredoxin → DGDP + H2O + Oxidized thioredoxin  (cytosol)
   Genes: k141_125_17 or k141_24_6 or (k141_125_17 and k141_278_17) or (k141_24_6 and k141_278_17) or (k141_278_16 and k141_278_17) or (k141_278_17 and k141_56_9) or (k141_57_8 and k141_57_9) or (k141_125_17 and k141_278_16 and k141_278_17) or (k141_24_6 and k141_278_16 and k141_278_17) or (k141_57_10 and k141_57_8 and k141_57_9)
   KEGG R02019; MetaNetX MNXR104062

139. Deoxyguanylate kinase (dGMP:ATP) (DGK1), EC 2.7.4.12, 2.7.4.13, 2.7.4.8
   ATP + DGMP ⇌ ADP + DGDP  (cytosol)
   Genes: k141_232_115
   Rhea 12697, 12698; KEGG R02090; MetaNetX MNXR97320

140. Nucleoside-diphosphate kinase (ATP:dGDP) (NDPK5), EC 2.7.4.6
   ATP + DGDP ⇌ ADP + DGTP  (cytosol)
   Genes: k141_260_15 or k141_48_19
   Rhea 27690, 27691; KEGG R01857; MetaNetX MNXR96118

141. Nucleoside triphosphate pyrophosphorylase (dgtp) (NTPP1), EC 3.6.1.-, 3.6.1.19, 3.6.1.9
   DGTP + H2O → DGMP + H+ + Diphosphate  (cytosol)
   Genes: k141_149_216 or k141_189_84
   Rhea 28362, 28363; KEGG R01855; MetaNetX MNXR102049

142. 5'-nucleotidase (dGMP) (NTD8), EC 3.1.3.5, 3.1.3.89
   DGMP + H2O → Deoxyguanosine + Phosphate  (cytosol)
   Genes: k141_109_77 or k141_109_79 or k141_144_57 or k141_156_29 or k141_42_44 or k141_54_85
   Rhea 29379, 29380; KEGG R01968; MetaNetX MNXR102038

143. Nucleoside triphosphate tripolyhydrolase (NTPTP1), EC 3.1.5.1
   DGTP + H2O → Deoxyguanosine + Inorganic triphosphate  (cytosol)
   Genes: k141_268_26
   Rhea 15193, 15194; KEGG R01856; MetaNetX MNXR102057

144. Ribonucleoside-diphosphate reductase (GDP) (glutaredoxin) (RNDR2b)
   GDP + Glutaredoxin (reduced) → DGDP + Glutaredoxin (oxidized) + H2O  (cytosol)
   Genes: k141_210_36 or (k141_210_36 and k141_57_8 and k141_57_9) or (k141_232_79 and k141_57_8 and k141_57_9) or (k141_269_80 and k141_57_8 and k141_57_9) or (k141_276_98 and k141_57_8 and k141_57_9)
   MetaNetX MNXR104063

145. Ribonucleoside-diphosphate reductase (UDP) (RNDR4), EC 1.17.4.1
   Reduced thioredoxin + UDP → DUDP + H2O + Oxidized thioredoxin  (cytosol)
   Genes: k141_125_17 or k141_189_84 or k141_24_6 or (k141_125_17 and k141_278_17) or (k141_24_6 and k141_278_17) or (k141_278_16 and k141_278_17) or (k141_278_17 and k141_56_9) or (k141_57_8 and k141_57_9) or (k141_125_17 and k141_278_16 and k141_278_17) or (k141_24_6 and k141_278_16 and k141_278_17) or (k141_57_10 and k141_57_8 and k141_57_9)
   KEGG R02018; MetaNetX MNXR104066

146. Ribonucleoside-diphosphate reductase (UDP) (glutaredoxin) (RNDR4b)
   Glutaredoxin (reduced) + UDP → DUDP + Glutaredoxin (oxidized) + H2O  (cytosol)
   Genes: k141_210_36 or (k141_210_36 and k141_57_8 and k141_57_9) or (k141_232_79 and k141_57_8 and k141_57_9) or (k141_269_80 and k141_57_8 and k141_57_9) or (k141_276_98 and k141_57_8 and k141_57_9)
   MetaNetX MNXR104067

147. Ribonucleoside triphosphate reductase  ATP (RNTR1), EC 1.17.4.2
   ATP + Reduced thioredoxin → DATP + H2O + Oxidized thioredoxin  (cytosol)
   Genes: k141_125_17 or k141_54_108 or k141_57_10
   KEGG R02014; MetaNetX MNXR104070

148. Ribonucleoside-triphosphate reductase (ATP) (flavodoxin) (RNTR1c)
   ATP + Flavodoxin (reduced) - obsolete → DATP + Flavodoxin (oxidized) - obsolete + H2O  (cytosol)
   Genes: (k141_251_112 and k141_54_108) or (k141_54_108 and k141_71_66) or (k141_109_56 and k141_251_112 and k141_54_107 and k141_54_108) or (k141_109_56 and k141_54_107 and k141_54_108 and k141_71_66)
   MetaNetX MNXR104071

149. Ribonucleoside triphosphate reductase  GTP (RNTR2), EC 1.17.4.2
   GTP + Reduced thioredoxin → DGTP + H2O + Oxidized thioredoxin  (cytosol)
   Genes: k141_125_17 or k141_54_108 or k141_57_10
   KEGG R02020; MetaNetX MNXR104073

150. Ribonucleoside-triphosphate reductase (GTP) (flavodoxin) (RNTR2c)
   Flavodoxin (reduced) - obsolete + GTP → DGTP + Flavodoxin (oxidized) - obsolete + H2O  (cytosol)
   Genes: (k141_251_112 and k141_54_108) or (k141_54_108 and k141_71_66) or (k141_109_56 and k141_251_112 and k141_54_107 and k141_54_108) or (k141_109_56 and k141_54_107 and k141_54_108 and k141_71_66)
   MetaNetX MNXR104074

Genes: k141_54_85, k141_276_144, k141_132_73, k141_156_29, k141_210_4, k141_260_56, k141_242_37, k141_48_19, k141_125_39, k141_242_33, k141_210_157, k141_149_240, k141_48_24, k141_69_22, k141_149_167, k141_49_11, k141_71_71, k141_232_83, k141_132_35, k141_278_112, k141_13_39, k141_0_2, k141_149_249, k141_13_38, k141_232_115, k141_12_37, k141_12_95, k141_132_75, k141_13_40, k141_163_20, k141_190_35, k141_190_42, k141_190_43, k141_210_170, k141_210_171, k141_210_178, k141_210_329, k141_276_129, k141_59_47, k141_59_82, k141_276_63, k141_278_108, k141_278_109, k141_175_53, k141_149_94, k141_149_96, k141_154_3, k141_70_100, k141_189_84, k141_232_106, k141_42_5, k141_48_16, k141_232_117, k141_149_3, k141_181_7, k141_71_78, k141_124_30, k141_71_80, k141_71_86, k141_71_93, k141_71_94, k141_71_95, k141_71_81, k141_149_146, k141_251_90, k141_278_92, k141_276_5, k141_210_58, k141_260_15, k141_251_85, k141_149_84, k141_42_44, k141_109_77, k141_109_79, k141_48_13, k141_83_32, k141_144_57, k141_251_103, k141_149_107, k141_54_28, k141_71_6, k141_144_2, k141_149_58, k141_156_12, k141_232_59, k141_278_80, k141_54_37, k141_71_46, k141_144_1, k141_0_72, k141_232_110, k141_149_216, k141_57_8, k141_57_9, k141_210_145, k141_210_250, k141_65_4, k141_239_35, k141_268_26, k141_39_34, k141_59_81, k141_219_2, k141_276_143, k141_210_239, k141_276_146, k141_276_141, k141_125_17, k141_24_6, k141_278_17, k141_278_16, k141_56_9, k141_57_10, k141_210_36, k141_232_79, k141_269_80, k141_276_98, k141_54_108, k141_251_112, k141_71_66, k141_109_56, k141_54_107, k141_189_41, k141_268_35, k141_70_12, k141_276_142